One subsystem of Methanosaeta_concilii_constrained_20150305.1_ADP_reaction_Biomass_ATP_ECHH_removed (SystemsBioinformatics/pub-data), a genome-scale metabolic model of Methanothrix soehngenii: 4 reactions and 3 genes.
The model file names no subsystems; reactions are grouped by the subsystem or pathway that their identifiers have in BiGG, VMH, KEGG or MetaCyc, so a group may be only a fragment of its pathway.

1. D-glycero-D-manno-heptose 7-phosphate kinase
   ATP + D-Glycero-D-manno-heptose 7-phosphate -> D-Glycero-D-manno-heptose 1,7-bisphosphate + H+ + ADP  (cytosol)
   Genes: SA0597

2. D-glycero-D-manno-hepose 1-phosphate adenyltransferase, EC 2.7.7.70
   D-Glycero-D-manno-heptose 1-phosphate + H+ + ATP -> Diphosphate + ADP-D-glycero-D-manno-heptose  (cytosol)
   Genes: SA0597

3. undecaprenyl phosphate-L-Ara4FN transferase
   Undecaprenyl phosphate + uridine 5-diphospho-{beta}-4-deoxy-4-formamido-L-arabinose -> UDP + undecaprenyl phosphate-4-amino-4-formyl-L-arabinose  (cytosol)
   Genes: b2254

4. UDP-4-ketopentose:UDP-4-amino-4-deoxy-L-arabinose aminotransferase, EC 2.6.1.87
   L-Glutamate + UDP-4-keto-pyranose <-> 2-Oxoglutarate + uridine 5-diphospho-{beta}-4-deoxy-4-amino-L-arabinose  (cytosol)
   Genes: b2253

Subsystem: Lipopolysaccharide Biosynthesis / Recycling